A KEGG organism pathway
Organism: Streptococcus pneumoniae OXC141 (serotype 3) (Prokaryotes > Bacteria > Bacilli > Streptococcus)
Projected from a reference pathway through KEGG orthologs, so not all of it need apply to this organism.

[Genes]
* eno (SPNOXC10330): enolase [K01689; EC 4.2.1.11]
* SPNOXC09570: Enolase [K01689; EC 4.2.1.11]
* pnpA (SPNOXC05390): polyribonucleotide nucleotidyltransferase [K00962; EC 2.7.7.8]
* rnr (SPNOXC08760): putative exoribonuclease R [K12573; EC 3.1.13.1]
* SPNOXC13920: DEAD box helicase family protein [K05592; EC 5.6.2.7]
* SPNOXC15310: putative phosphohydrolase [K18682; EC 3.1.-.-]
* SPNOXC01660: metallo-beta-lactamase superfamily protein [K12574; EC 3.1.-.-]
* SPNOXC05590: metallo-beta-lactamase superfamily protein [K12574; EC 3.1.-.-]
* pfk (SPNOXC08040): 6-phosphofructokinase [K00850; EC 2.7.1.11]
* dnaK (SPNOXC04770): chaperone protein DnaK (heat shock protein 70) [K04043]
* groEL (SPNOXC16780): 60 kDa chaperonin [K04077; EC 5.6.1.7]

Name of this pathway: RNA degradation - Streptococcus pneumoniae OXC141 (serotype 3)
KEGG pathway snx03018
Class: Genetic Information Processing > Folding, sorting and degradation
